# Metabolic pathways - Manis javanica (Malayan pangolin) (part 3 of 14)
KEGG pathway mjv01100
Organism: Manis javanica (Malayan pangolin) (Eukaryotes > Animals > Mammals > Pholidota)
The steps and any description are KEGG's general ones. This genome's genes are matched to them by orthology.

## N-glycan biosynthesis, complex type (module M00075, complete in this genome)
(1) (GlcNAc)3 (Man)5 (Asn)1 <=> (GlcNAc)3 (Man)3 (Asn)1. G00013 + 2 H2O <=> G00014 + 2 alpha-D-Mannose (R05984, EC 3.2.1.114). Catalysed by alpha-mannosidase II: MAN2A2 (108385796), MAN2A1 (108407113).
(2) (GlcNAc)3 (Man)3 (Asn)1 <=> (GlcNAc)4 (Man)3 (Asn)1. UDP-N-acetyl-D-glucosamine + G00014 <=> UDP + G00015 (R05985, EC 2.4.1.143). Catalysed by alpha-1,6-mannosyl-glycoprotein beta-1,2-N-acetylglucosaminyltransferase: MGAT2 (108406359).
(3) (GlcNAc)4 (Man)3 (Asn)1 <=> (GlcNAc)5 (Man)3 (Asn)1. UDP-N-acetyl-D-glucosamine + G00015 <=> UDP + G00019 (R05986, EC 2.4.1.144). Catalysed by beta-1,4-mannosyl-glycoprotein beta-1,4-N-acetylglucosaminyltransferase: MGAT3 (108397366).
(4) From the product of step 2: (GlcNAc)4 (Man)3 (Asn)1 <=> (GlcNAc)5 (Man)3 (Asn)1. UDP-N-acetyl-D-glucosamine + G00015 <=> UDP + G00020 (R05987, EC 2.4.1.145). Catalysed by alpha-1,3-mannosylglycoprotein beta-1,4-N-acetylglucosaminyltransferase A/B: MGAT4B (108401195), MGAT4D (108407165), MGAT4A (108408658).
(5) (GlcNAc)5 (Man)3 (Asn)1 <=> (GlcNAc)6 (Man)3 (Asn)1. UDP-N-acetyl-D-glucosamine + G00020 <=> UDP + G00021 (R05991, EC 2.4.1.155). Catalysed by alpha-1,3(6)-mannosylglycoprotein beta-1,6-N-acetyl-glucosaminyltransferase: MGAT5 (108406913); mannosyl alpha-1,6-glycoprotein beta-1,6-N-acetyl-glucosaminyltransferase, isozyme B: MGAT5B (108391124).
(6) (GlcNAc)6 (Man)3 (Asn)1 <=> (GlcNAc)7 (Man)3 (Asn)1. UDP-N-acetyl-D-glucosamine + G00021 <=> UDP + G00022 (R05992, EC 2.4.1.201). Catalysed by alpha-1,3-mannosylglycoprotein beta-1,4-N-acetylglucosaminyltransferase C: MGAT4C (108404809).
(7) From the product of step 2: (GlcNAc)4 (Man)3 (Asn)1 <=> Core fucose. GDP-L-fucose + G00015 <=> GDP + Core fucose (R05988, EC 2.4.1.68). Catalysed by glycoprotein 6-alpha-L-fucosyltransferase: FUT8 (108399945).
(8) Core fucose <=> (Gal)2 (GlcNAc)4 (LFuc)1 (Man)3 (Asn)1. 2 UDP-D-galactose + Core fucose <=> 2 UDP + G00017 (R05989, EC 2.4.1.38). Catalysed by beta-1,4-galactosyltransferase 1: B4GALT1 (108404111); beta-1,4-galactosyltransferase 2: B4GALT2 (108404461), 118969093; beta-1,4-galactosyltransferase 3: 108385572, B4GALT3 (108394555).
(9) (Gal)2 (GlcNAc)4 (LFuc)1 (Man)3 (Asn)1 <=> DS 3. 2 CMP-N-acetylneuraminate + G00017 <=> 2 CMP + DS 3 (R05990, EC 2.4.3.1). Catalysed by beta-galactoside alpha-2,6-sialyltransferase (sialyltransferase 1): ST6GAL1 (108401260).

## Adenine ribonucleotide degradation, AMP => Urate (module M00958, complete in this genome)
(1) AMP <=> IMP. AMP + H2O <=> IMP + Ammonia (R00181, EC 3.5.4.6). Catalysed by AMP deaminase: AMPD3 (108387731), AMPD1 (108398045), AMPD2 (108400982).
(2) IMP <=> Inosine. IMP + H2O <=> Inosine + Orthophosphate (R01126, EC 3.1.3.5). Catalysed by 5'-nucleotidase: NT5M (108391553), NT5C2 (108394307), NT5C1A (108401212), NT5DC4 (108401298), NT5C1B (108404805); 5'-nucleotidase: NT5E (108384161).
(3) From the substrate of step 1: AMP <=> Adenosine. AMP + H2O <=> Adenosine + Orthophosphate (R00183, EC 3.1.3.5). Catalysed by 5'-nucleotidase: NT5M, NT5C2, NT5C1A, NT5DC4, NT5C1B; 5'-nucleotidase: NT5E.
(4) Adenosine <=> Inosine. Adenosine + H2O <=> Inosine + Ammonia (R01560, EC 3.5.4.4). Catalysed by adenosine deaminase: ADA (108408061); purine-nucleoside/S-methyl-5'-thioadenosine phosphorylase / adenosine deaminase: LACC1; adenosine deaminase CECR1: ADA2 (108401375).
(5) Inosine <=> Hypoxanthine. Inosine + Orthophosphate <=> Hypoxanthine + alpha-D-Ribose 1-phosphate (R01863, EC 2.4.2.1). Catalysed by purine-nucleoside phosphorylase: PNP (108388921); purine-nucleoside/S-methyl-5'-thioadenosine phosphorylase / adenosine deaminase: LACC1.
(6) Hypoxanthine <=> Xanthine. Hypoxanthine + NAD+ + H2O <=> Xanthine + NADH + H+ (R01768, EC 1.17.1.4). Catalysed by xanthine dehydrogenase/oxidase: XDH (108404078). Alternatively: Hypoxanthine + Oxygen + H2O <=> Xanthine + Hydrogen peroxide (R01769, EC 1.17.3.2). Catalysed by xanthine dehydrogenase/oxidase: XDH.
(7) Xanthine <=> Urate. Xanthine + NAD+ + H2O <=> Urate + NADH + H+ (R02103, EC 1.17.1.4). Catalysed by xanthine dehydrogenase/oxidase: XDH. Alternatively: Xanthine + H2O + Oxygen <=> Urate + Hydrogen peroxide (R02107, EC 1.17.3.2). Catalysed by xanthine dehydrogenase/oxidase: XDH.

## Deoxyribonucleotide biosynthesis, ADP/GDP/CDP/UDP => dATP/dGTP/dCTP/dUTP (module M00053, complete in this genome)
(1) ADP <=> dADP. dADP + Thioredoxin disulfide + H2O <=> Thioredoxin + ADP (R02017, EC 1.17.4.1). Catalysed by ribonucleoside-diphosphate reductase subunit M1: RRM1 (108388557); ribonucleoside-diphosphate reductase subunit M2: RRM2B (108390113), RRM2 (108390947), 108394891.
(2) dADP <=> dATP. ATP + dADP <=> ADP + dATP (R01137, EC 2.7.4.6). Catalysed by nucleoside-diphosphate kinase: NME3 (108384436), 108384589, NME7 (108402191), NME6 (108402654), 108405253, NME2 (108405254).
(3) New starting compound: GDP <=> dGDP. dGDP + Thioredoxin disulfide + H2O <=> GDP + Thioredoxin (R02019, EC 1.17.4.1). Catalysed by ribonucleoside-diphosphate reductase subunit M1: RRM1; ribonucleoside-diphosphate reductase subunit M2: RRM2B, RRM2, 108394891.
(4) dGDP <=> dGTP. ATP + dGDP <=> ADP + dGTP (R01857, EC 2.7.4.6). Catalysed by nucleoside-diphosphate kinase: NME3, 108384589, NME7, NME6, 108405253, NME2.
(5) New starting compound: CDP <=> dCDP. dCDP + Thioredoxin disulfide + H2O <=> Thioredoxin + CDP (R02024, EC 1.17.4.1). Catalysed by ribonucleoside-diphosphate reductase subunit M1: RRM1; ribonucleoside-diphosphate reductase subunit M2: RRM2B, RRM2, 108394891.
(6) dCDP <=> dCTP. ATP + dCDP <=> ADP + dCTP (R02326, EC 2.7.4.6). Catalysed by nucleoside-diphosphate kinase: NME3, 108384589, NME7, NME6, 108405253, NME2.
(7) New starting compound: UDP <=> dUDP. dUDP + Thioredoxin disulfide + H2O <=> Thioredoxin + UDP (R02018, EC 1.17.4.1). Catalysed by ribonucleoside-diphosphate reductase subunit M1: RRM1; ribonucleoside-diphosphate reductase subunit M2: RRM2B, RRM2, 108394891.
(8) dUDP <=> dUTP. ATP + dUDP <=> ADP + dUTP (R02331, EC 2.7.4.6). Catalysed by nucleoside-diphosphate kinase: NME3, 108384589, NME7, NME6, 108405253, NME2.

## Glucuronate pathway (uronate pathway) (module M00014, complete in this genome)
(1) UDP-glucose <=> UDP-glucuronate. UDP-glucose + H2O + 2 NAD+ <=> UDP-glucuronate + 2 NADH + 2 H+ (R00286, EC 1.1.1.22). Catalysed by UDPglucose 6-dehydrogenase: UGDH (108399182).
(2) UDP-glucuronate <=> beta-D-Glucuronoside. UDP-glucuronate + ROH <=> UDP + beta-D-Glucuronoside (R01383, EC 2.4.1.17). Catalysed by glucuronosyltransferase: 108388352, 118973958.
(3) beta-D-Glucuronoside <=> D-Glucuronate. H2O + beta-D-Glucuronoside <=> D-Glucuronate + Alcohol (R01478, EC 3.2.1.31). Catalysed by beta-glucuronidase: GUSB (108408940); klotho: KL (108409480).
(4) D-Glucuronate <=> L-Gulonate. L-Gulonate + NADP+ <=> D-Glucuronate + NADPH + H+ (R01481, EC 1.1.1.2). Catalysed by alcohol dehydrogenase (NADP+): AKR1A1 (108401896).
(5) L-Gulonate <=> 3-Dehydro-L-gulonate. L-Gulonate + NAD+ <=> 3-Dehydro-L-gulonate + NADH + H+ (R02640, EC 1.1.1.45). Catalysed by L-gulonate 3-dehydrogenase: CRYL1 (108405961).
(6) 3-Dehydro-L-gulonate <=> L-Xylulose. Reaction R01905. No gene is listed for this step.
(7) L-Xylulose <=> Xylitol. Xylitol + NADP+ <=> L-Xylulose + NADPH + H+ (R01904, EC 1.1.1.10). Catalysed by L-xylulose reductase: DCXR (108395252).
(8) Xylitol <=> D-Xylulose. Xylitol + NAD+ <=> D-Xylulose + NADH + H+ (R01896, EC 1.1.1.14). Catalysed by L-iditol 2-dehydrogenase: SORD (108400253).
(9) D-Xylulose <=> D-Xylulose 5-phosphate. ATP + D-Xylulose <=> ADP + D-Xylulose 5-phosphate (R01639, EC 2.7.1.17). Catalysed by xylulokinase: XYLB (108395098).

## Heparan sulfate degradation (module M00078, complete in this genome)
(1) Heparan sulfate <=> (GlcA)2 (GlcN)1 (GlcNAc)1 (LIdoA)1 (S)4. Heparan sulfate + H2O <=> Heparan sulfate + G13034 (R07811, EC 3.2.1.166, 3.2.1.-). Catalysed by heparanase: HPSE (108394108); heparanase 2: HPSE2 (108385480).
(2) (GlcA)2 (GlcN)1 (GlcNAc)1 (LIdoA)1 (S)4 <=> (GlcA)2 (GlcN)1 (GlcNAc)1 (LIdoA)1 (S)3. G13034 + H2O <=> G13035 + Sulfate (R07812, EC 3.1.6.13). Catalysed by iduronate 2-sulfatase: IDS (108405651).
(3) (GlcA)2 (GlcN)1 (GlcNAc)1 (LIdoA)1 (S)3 <=> (GlcA)2 (GlcN)1 (GlcNAc)1 (S)3. G13035 + H2O <=> G13036 + L-Iduronic acid (R07813, EC 3.2.1.76). Catalysed by L-iduronidase: IDUA (108396952).
(4) (GlcA)2 (GlcN)1 (GlcNAc)1 (S)3 <=> (GlcA)2 (GlcN)1 (GlcNAc)1 (S)2. G13036 + H2O <=> G13037 + Sulfate (R07814, EC 3.10.1.1). Catalysed by N-sulfoglucosamine sulfohydrolase: SGSH (108410242).
(5) (GlcA)2 (GlcN)1 (GlcNAc)1 (S)2 <=> (GlcA)2 (GlcNAc)2 (S)2. Acetyl-CoA + G13037 <=> CoA + G13038 (R07815, EC 2.3.1.78). Catalysed by heparan-alpha-glucosaminide N-acetyltransferase: HGSNAT (108408370).
(6) (GlcA)2 (GlcNAc)2 (S)2 <=> (GlcA)2 (GlcNAc)1 (S)2. G13038 + H2O <=> G13039 + N-Acetyl-D-glucosamine (R07816, EC 3.2.1.50). Catalysed by alpha-N-acetylglucosaminidase: NAGLU (108386075).
(7) (GlcA)2 (GlcNAc)1 (S)2 <=> (GlcA)2 (GlcNAc)1 (S)1. Reaction R07817. No gene is listed for this step.
(8) (GlcA)2 (GlcNAc)1 (S)1 <=> (GlcA)1 (GlcNAc)1 (S)1. G13040 + H2O <=> G09660 + D-Glucuronate (R07818, EC 3.2.1.31). Catalysed by beta-glucuronidase: GUSB.
(9) (GlcA)1 (GlcNAc)1 (S)1 <=> (GlcA)1 (GlcNAc)1. G09660 + H2O <=> G02632 + Sulfate (R07819, EC 3.1.6.14). Catalysed by N-acetylglucosamine-6-sulfatase: GNS (108397994).

## Heme biosynthesis, animals and fungi, glycine => heme (module M00868, complete in this genome)
(1) Glycine <=> 5-Aminolevulinate. Succinyl-CoA + Glycine <=> 5-Aminolevulinate + CoA + CO2 (R00830, EC 2.3.1.37). Catalysed by 5-aminolevulinate synthase: ALAS2 (108389942), ALAS1 (108404434).
(2) 5-Aminolevulinate <=> Porphobilinogen. 2 5-Aminolevulinate <=> Porphobilinogen + 2 H2O (R00036, EC 4.2.1.24). Catalysed by porphobilinogen synthase: ALAD (108389732).
(3) Porphobilinogen <=> Hydroxymethylbilane. 4 Porphobilinogen + H2O <=> Hydroxymethylbilane + 4 Ammonia (R00084, EC 2.5.1.61). Catalysed by hydroxymethylbilane synthase: HMBS (108390908).
(4) Hydroxymethylbilane <=> Uroporphyrinogen III. Hydroxymethylbilane <=> Uroporphyrinogen III + H2O (R03165, EC 4.2.1.75). Catalysed by uroporphyrinogen-III synthase: UROS (108383815).
(5) Uroporphyrinogen III <=> Coproporphyrinogen III. Uroporphyrinogen III <=> Coproporphyrinogen III + 4 CO2 (R03197, EC 4.1.1.37). Catalysed by uroporphyrinogen decarboxylase: UROD (108397306).
(6) Coproporphyrinogen III <=> Protoporphyrinogen IX. Coproporphyrinogen III + Oxygen <=> Protoporphyrinogen IX + 2 CO2 + 2 H2O (R03220, EC 1.3.3.3). Catalysed by coproporphyrinogen III oxidase: CPOX (108404911).
(7) Protoporphyrinogen IX <=> Protoporphyrin. Protoporphyrinogen IX + 3 Oxygen <=> Protoporphyrin + 3 Hydrogen peroxide (R03222, EC 1.3.3.4). Catalysed by protoporphyrinogen/coproporphyrinogen III oxidase: PPOX (108394554).
(8) Protoporphyrin <=> Heme. Protoporphyrin + Fe2+ <=> Heme + 2 H+ (R00310, EC 4.98.1.1). Catalysed by protoporphyrin/coproporphyrin ferrochelatase: FECH (108409066).

## NAD biosynthesis, tryptophan => quinolinate => NAD (module M00912, complete in this genome)
(1) L-Tryptophan <=> L-Formylkynurenine. L-Tryptophan + Oxygen <=> L-Formylkynurenine (R00678, EC 1.13.11.11, 1.13.11.52). Catalysed by tryptophan 2,3-dioxygenase: TDO2 (108408489); indoleamine 2,3-dioxygenase: IDO2 (108398102), IDO1 (108398103).
(2) L-Formylkynurenine <=> L-Kynurenine. L-Formylkynurenine + H2O <=> Formate + L-Kynurenine (R01959, EC 3.5.1.9). Catalysed by arylformamidase: AFMID (108407800).
(3) L-Kynurenine <=> 3-Hydroxy-L-kynurenine. L-Kynurenine + Oxygen + NADPH + H+ <=> 3-Hydroxy-L-kynurenine + NADP+ + H2O (R01960, EC 1.14.13.9). Catalysed by kynurenine 3-monooxygenase: KMO (108406301).
(4) 3-Hydroxy-L-kynurenine <=> 3-Hydroxyanthranilate. 3-Hydroxy-L-kynurenine + H2O <=> 3-Hydroxyanthranilate + L-Alanine (R02668, EC 3.7.1.3). Catalysed by kynureninase: KYNU (108392251).
(5) 3-Hydroxyanthranilate <=> 2-Amino-3-carboxymuconate semialdehyde. 3-Hydroxyanthranilate + Oxygen <=> 2-Amino-3-carboxymuconate semialdehyde (R02665, EC 1.13.11.6). Catalysed by 3-hydroxyanthranilate 3,4-dioxygenase: HAAO (108402954).
(6) 2-Amino-3-carboxymuconate semialdehyde <=> Quinolinate. Quinolinate + H2O <=> 2-Amino-3-carboxymuconate semialdehyde (R04293). Non-enzymatic.
(7) Quinolinate <=> Nicotinate D-ribonucleotide. Nicotinate D-ribonucleotide + Diphosphate + CO2 <=> Quinolinate + 5-Phospho-alpha-D-ribose 1-diphosphate (R03348, EC 2.4.2.19). Catalysed by nicotinate-nucleotide pyrophosphorylase (carboxylating): QPRT (108404490).
(8) Nicotinate D-ribonucleotide <=> Deamino-NAD+. ATP + Nicotinate D-ribonucleotide <=> Diphosphate + Deamino-NAD+ (R03005, EC 2.7.7.1, 2.7.7.18). Catalysed by nicotinamide mononucleotide adenylyltransferase: 108387057, NMNAT1 (108388145), NMNAT2 (108410037), 118968651.
(9) Deamino-NAD+ <=> NAD+. ATP + Deamino-NAD+ + L-Glutamine + H2O <=> AMP + Diphosphate + NAD+ + L-Glutamate (R00257, EC 6.3.5.1). Catalysed by NAD+ synthase (glutamine-hydrolysing): NADSYN1 (108394433).

## C19-Steroid hormone biosynthesis (androgen backdoor pathway), pregnenolone => androsterone => dihydrotestosterone (module M00977, complete in this genome)
(1) Pregnenolone <=> 17alpha-Hydroxypregnenolone. Pregnenolone + [Reduced NADPH---hemoprotein reductase] + Oxygen <=> 17alpha-Hydroxypregnenolone + [Oxidized NADPH---hemoprotein reductase] + H2O (R03783, EC 1.14.14.19). Catalysed by steroid 17alpha-monooxygenase / 17alpha-hydroxyprogesterone deacetylase: CYP17A1 (108410298).
(2) 17alpha-Hydroxypregnenolone <=> 17alpha-Hydroxyprogesterone. 17alpha-Hydroxypregnenolone + NAD+ <=> 17alpha-Hydroxyprogesterone + NADH + H+ (R03327, EC 1.1.1.145, 5.3.3.1). Catalysed by 3beta-hydroxy-Delta5-steroid dehydrogenase / steroid Delta-isomerase: 108390800.
(3) 17alpha-Hydroxyprogesterone <=> 5alpha-Pregnan-17alpha-ol-3,20-dione. 5alpha-Pregnan-17alpha-ol-3,20-dione + NADP+ <=> 17alpha-Hydroxyprogesterone + NADPH + H+ (R13215, EC 1.3.1.22). Catalysed by 3-oxo-5-alpha-steroid 4-dehydrogenase 1: SRD5A1 (108401278).
(4) 5alpha-Pregnan-17alpha-ol-3,20-dione <=> 5alpha-Pregnane-3alpha,17alpha-diol-20-one. 5alpha-Pregnan-17alpha-ol-3,20-dione + NADH + H+ <=> 5alpha-Pregnane-3alpha,17alpha-diol-20-one + NAD+ (R13216, EC 1.1.1.239). Catalysed by 17beta-estradiol 17-dehydrogenase / all-trans-retinol dehydrogenase (NAD+) / 3alpha(17beta)-hydroxysteroid dehydrogenase (NAD+): 108402619.
(5) 5alpha-Pregnane-3alpha,17alpha-diol-20-one <=> Androsterone. 5alpha-Pregnane-3alpha,17alpha-diol-20-one + [Reduced NADPH---hemoprotein reductase] + Oxygen <=> Androsterone + Acetate + [Oxidized NADPH---hemoprotein reductase] + H2O (R13218, EC 1.14.14.32). Catalysed by steroid 17alpha-monooxygenase / 17alpha-hydroxyprogesterone deacetylase: CYP17A1.
(6) Androsterone <=> Androstan-3alpha,17beta-diol. Androstan-3alpha,17beta-diol + NAD+ <=> Androsterone + NADH + H+ (R13039, EC 1.1.1.51). Catalysed by aldo-keto reductase family 1 member C3: 108384939, 108393830, 108407235, 108407237, 108407238, 140847881. Alternatively: Androsterone + NADPH + H+ <=> Androstan-3alpha,17beta-diol + NADP+ (R13219, EC 1.1.1.51, 1.1.1.64). Catalysed by aldo-keto reductase family 1 member C3: 108384939, 108393830, 108407235, 108407237, 108407238, 140847881; testosterone 17beta-dehydrogenase (NADP+): HSD17B3 (108383363).
(7) Androstan-3alpha,17beta-diol <=> Dihydrotestosterone. Androstan-3alpha,17beta-diol + NAD+ <=> Dihydrotestosterone + NADH + H+ (R04330, EC 1.1.1.239, 1.1.1.-). Catalysed by 17beta-estradiol 17-dehydrogenase / all-trans-retinol dehydrogenase (NAD+) / 3alpha(17beta)-hydroxysteroid dehydrogenase (NAD+): 108402619; 11-cis-retinol dehydrogenase / 3alpha-hydroxysteroid dehydrogenase: RDH5 (108395935); retinol dehydrogenase / 3alpha-hydroxysteroid dehydrogenase: DHRS9 (108407130).

## Ubiquinone biosynthesis, eukaryotes, 4-hydroxybenzoate + polyprenyl-PP => ubiquinone (module M00128, complete in this genome)
(1) 4-Hydroxybenzoate + all-trans-Polyprenyl diphosphate <=> 4-Hydroxy-3-polyprenylbenzoate. all-trans-Polyprenyl diphosphate + 4-Hydroxybenzoate <=> 4-Hydroxy-3-polyprenylbenzoate + Diphosphate (R05000, EC 2.5.1.39). Catalysed by 4-hydroxybenzoate polyprenyltransferase: COQ2 (108388166).
(2) 4-Hydroxy-3-polyprenylbenzoate <=> 3,4-Dihydroxy-5-polyprenylbenzoate. 4-Hydroxy-3-polyprenylbenzoate + 2 Reduced [2Fe-2S] ferredoxin + Oxygen + 2 H+ <=> 3,4-Dihydroxy-5-polyprenylbenzoate + 2 Oxidized [2Fe-2S] ferredoxin + H2O (R08770, EC 1.14.15.45). Catalysed by 4-hydroxy-3-polyprenylbenzoate 5-hydroxylase / 2-methoxy-6-polyprenylphenol 4-hydroxylase: COQ6 (108409336).
(3) 3,4-Dihydroxy-5-polyprenylbenzoate <=> 3-Methoxy-4-hydroxy-5-polyprenylbenzoate. 3,4-Dihydroxy-5-polyprenylbenzoate + S-Adenosyl-L-methionine <=> 3-Methoxy-4-hydroxy-5-polyprenylbenzoate + S-Adenosyl-L-homocysteine (R08771, EC 2.1.1.114). Catalysed by polyprenyldihydroxybenzoate methyltransferase / 3-demethylubiquinol 3-O-methyltransferase: COQ3 (108393579).
(4) 3-Methoxy-4-hydroxy-5-polyprenylbenzoate <=> 2-Polyprenyl-6-methoxyphenol. 3-Methoxy-4-hydroxy-5-polyprenylbenzoate <=> 2-Polyprenyl-6-methoxyphenol + CO2 (R08772, EC 4.1.1.130). Catalysed by 4-hydroxy-3-methoxy-5-polyprenylbenzoate decarboxylase: COQ4 (108384691).
(5) 2-Polyprenyl-6-methoxyphenol <=> 2-Methoxy-6-all-trans-polyprenyl-1,4-benzoquinol. 2-Polyprenyl-6-methoxyphenol + 2 Reduced [2Fe-2S] ferredoxin + Oxygen + 2 H+ <=> 2-Methoxy-6-all-trans-polyprenyl-1,4-benzoquinol + 2 Oxidized [2Fe-2S] ferredoxin + H2O (R13426, EC 1.14.15.46). Catalysed by 4-hydroxy-3-polyprenylbenzoate 5-hydroxylase / 2-methoxy-6-polyprenylphenol 4-hydroxylase: COQ6.
(6) 2-Methoxy-6-all-trans-polyprenyl-1,4-benzoquinol <=> 5-Methoxy-2-methyl-3-(all-trans-polyprenyl)benzene-1,4-diol. S-Adenosyl-L-methionine + 2-Methoxy-6-all-trans-polyprenyl-1,4-benzoquinol <=> S-Adenosyl-L-homocysteine + 5-Methoxy-2-methyl-3-(all-trans-polyprenyl)benzene-1,4-diol (R09737, EC 2.1.1.201). Catalysed by 2-methoxy-6-polyprenyl-1,4-benzoquinol methylase: COQ5 (108397698).
(7) 5-Methoxy-2-methyl-3-(all-trans-polyprenyl)benzene-1,4-diol => 2-Polyprenyl-3-methyl-6-methoxy-1,4-benzoquinone. Reaction R13456. No gene is listed for this step.
(8) 2-Polyprenyl-3-methyl-6-methoxy-1,4-benzoquinone <=> 2-Polyprenyl-3-methyl-5-hydroxy-6-methoxy-1,4-benzoquinone. 2-Polyprenyl-3-methyl-6-methoxy-1,4-benzoquinone + NADH + Oxygen <=> 2-Polyprenyl-3-methyl-5-hydroxy-6-methoxy-1,4-benzoquinone + NAD+ + H2O (R13408, EC 1.14.13.253). Catalysed by 3-demethoxyubiquinone 3-hydroxylase (NADH): COQ7 (108393705).
(9) 2-Polyprenyl-3-methyl-5-hydroxy-6-methoxy-1,4-benzoquinone <=> Ubiquinone. 2-Polyprenyl-3-methyl-5-hydroxy-6-methoxy-1,4-benzoquinone + S-Adenosyl-L-methionine <=> Ubiquinone + S-Adenosyl-L-homocysteine (R08781, EC 2.1.1.64). Catalysed by polyprenyldihydroxybenzoate methyltransferase / 3-demethylubiquinol 3-O-methyltransferase: COQ3.

## Ascorbate biosynthesis, animals, glucose-1P => ascorbate (module M00129, complete in this genome)
(1) D-Glucose 1-phosphate <=> UDP-glucose. UTP + D-Glucose 1-phosphate <=> Diphosphate + UDP-glucose (R00289, EC 2.7.7.9). Catalysed by UTP--glucose-1-phosphate uridylyltransferase: UGP2 (108405703).
(2) UDP-glucose <=> UDP-glucuronate. Reaction R00286 (UGDH), as in step 1 of module M00014.
(3) UDP-glucuronate <=> beta-D-Glucuronoside. Reaction R01383 (108388352, 118973958), as in step 2 of module M00014.
(4) beta-D-Glucuronoside <=> D-Glucuronate. Reaction R01478 (GUSB, KL), as in step 3 of module M00014.
(5) D-Glucuronate <=> L-Gulonate. Reaction R01481 (AKR1A1), as in step 4 of module M00014.
(6) L-Gulonate <=> L-Gulono-1,4-lactone. L-Gulono-1,4-lactone + H2O <=> L-Gulonate (R02933, EC 3.1.1.17). Catalysed by gluconolactonase: RGN (108398837).
(7) L-Gulono-1,4-lactone => Ascorbate. L-Gulono-1,4-lactone + Oxygen <=> L-xylo-Hexulonolactone + Hydrogen peroxide (R03184, EC 1.1.3.8). Catalysed by L-gulonolactone oxidase: 108394330. Then: Ascorbate <=> L-xylo-Hexulonolactone (R00647). Non-enzymatic. Alternatively: L-Gulono-1,4-lactone + Oxygen <=> Ascorbate + Hydrogen peroxide (R10053, EC 1.1.3.8). Catalysed by L-gulonolactone oxidase: 108394330.

## Tryptophan metabolism, tryptophan => kynurenine => 2-aminomuconate (module M00038, complete in this genome)
(1) L-Tryptophan <=> L-Formylkynurenine. Reaction R00678 (TDO2, IDO2, IDO1), as in step 1 of module M00912.
(2) L-Formylkynurenine <=> L-Kynurenine. Reaction R01959 (AFMID), as in step 2 of module M00912.
(3) L-Kynurenine <=> 3-Hydroxy-L-kynurenine. Reaction R01960 (KMO), as in step 3 of module M00912.
(4) 3-Hydroxy-L-kynurenine <=> 3-Hydroxyanthranilate. Reaction R02668 (KYNU), as in step 4 of module M00912.
(5) 3-Hydroxyanthranilate <=> 2-Amino-3-carboxymuconate semialdehyde. Reaction R02665 (HAAO), as in step 5 of module M00912.
(6) 2-Amino-3-carboxymuconate semialdehyde <=> 2-Aminomuconate semialdehyde. 2-Amino-3-carboxymuconate semialdehyde <=> 2-Aminomuconate semialdehyde + CO2 (R04323, EC 4.1.1.45). Catalysed by aminocarboxymuconate-semialdehyde decarboxylase: ACMSD (108406798).
(7) 2-Aminomuconate semialdehyde <=> 2-Aminomuconate. 2-Aminomuconate semialdehyde + NAD+ + H2O <=> 2-Aminomuconate + H+ + NADH (R03889, EC 1.2.1.32). Catalysed by aminomuconate-semialdehyde dehydrogenase: ALDH8A1 (108388500).

## C5 isoprenoid biosynthesis, mevalonate pathway (module M00095, complete in this genome)
(1) Acetyl-CoA <=> Acetoacetyl-CoA. Reaction R00238 (ACAT1, ACAT2, ACAA2, HADHB, 118966967, ACAA1), as in step 28 of module M00087.
(2) Acetoacetyl-CoA + Acetyl-CoA <=> (S)-3-Hydroxy-3-methylglutaryl-CoA. (S)-3-Hydroxy-3-methylglutaryl-CoA + CoA <=> Acetyl-CoA + H2O + Acetoacetyl-CoA (R01978, EC 2.3.3.10). Catalysed by hydroxymethylglutaryl-CoA synthase: HMGCS2 (108390795), HMGCS1 (108400108).
(3) (S)-3-Hydroxy-3-methylglutaryl-CoA <=> (R)-Mevalonate. (R)-Mevalonate + CoA + 2 NADP+ <=> (S)-3-Hydroxy-3-methylglutaryl-CoA + 2 NADPH + 2 H+ (R02082, EC 1.1.1.34). Catalysed by hydroxymethylglutaryl-CoA reductase (NADPH): HMGCR (108408321).
(4) (R)-Mevalonate <=> (R)-5-Phosphomevalonate. ATP + (R)-Mevalonate <=> ADP + (R)-5-Phosphomevalonate (R02245, EC 2.7.1.36). Catalysed by mevalonate kinase: MVK (108399875).
(5) (R)-5-Phosphomevalonate <=> (R)-5-Diphosphomevalonate. ATP + (R)-5-Phosphomevalonate <=> ADP + (R)-5-Diphosphomevalonate (R03245, EC 2.7.4.2). Catalysed by phosphomevalonate kinase: PMVK (108407287).
(6) (R)-5-Diphosphomevalonate <=> Isopentenyl diphosphate. ATP + (R)-5-Diphosphomevalonate <=> ADP + Orthophosphate + Isopentenyl diphosphate + CO2 (R01121, EC 4.1.1.33). Catalysed by diphosphomevalonate decarboxylase: MVD (108385620).
(7) Isopentenyl diphosphate <=> Dimethylallyl diphosphate (R01123, EC 5.3.3.2). Catalysed by isopentenyl-diphosphate Delta-isomerase: IDI1 (108386595).

## Steroid hormone biosynthesis, cholesterol => pregnenolone => progesterone (module M00107, complete in this genome)
(1) Cholesterol <=> 20alpha-Hydroxycholesterol. Cholesterol + Oxygen + 2 H+ + 2 Reduced adrenal ferredoxin <=> 20alpha-Hydroxycholesterol + H2O + 2 Oxidized adrenal ferredoxin (R01454, EC 1.14.15.6). Catalysed by cholesterol monooxygenase (side-chain-cleaving): CYP11A1 (108390538).
(2) 20alpha-Hydroxycholesterol <=> 20alpha,22beta-Dihydroxycholesterol. 20alpha-Hydroxycholesterol + Oxygen + 2 Reduced adrenal ferredoxin + 2 H+ <=> 20alpha,22beta-Dihydroxycholesterol + H2O + 2 Oxidized adrenal ferredoxin (R04854, EC 1.14.15.6). Catalysed by cholesterol monooxygenase (side-chain-cleaving): CYP11A1.
(3) From the substrate of step 1: Cholesterol <=> 22(R)-Hydroxycholesterol. Cholesterol + Oxygen + 2 Reduced adrenal ferredoxin + 2 H+ <=> 22(R)-Hydroxycholesterol + H2O + 2 Oxidized adrenal ferredoxin (R02723, EC 1.14.15.6). Catalysed by cholesterol monooxygenase (side-chain-cleaving): CYP11A1.
(4) 22(R)-Hydroxycholesterol <=> 20alpha,22beta-Dihydroxycholesterol. 22(R)-Hydroxycholesterol + Oxygen + 2 Reduced adrenal ferredoxin + 2 H+ <=> 20alpha,22beta-Dihydroxycholesterol + H2O + 2 Oxidized adrenal ferredoxin (R04855, EC 1.14.15.6). Catalysed by cholesterol monooxygenase (side-chain-cleaving): CYP11A1.
(5) 20alpha,22beta-Dihydroxycholesterol <=> Pregnenolone. 20alpha,22beta-Dihydroxycholesterol + Oxygen + 2 Reduced adrenal ferredoxin + 2 H+ <=> 4-Methylpentanal + Pregnenolone + 2 H2O + 2 Oxidized adrenal ferredoxin (R03933, EC 1.14.15.6). Catalysed by cholesterol monooxygenase (side-chain-cleaving): CYP11A1.
(6) Pregnenolone <=> Progesterone. Pregnenolone + NAD+ <=> Progesterone + NADH + H+ (R02216, EC 1.1.1.145, 5.3.3.1). Catalysed by 3beta-hydroxy-Delta5-steroid dehydrogenase / steroid Delta-isomerase: 108390800.

## C19/C18-Steroid hormone biosynthesis, pregnenolone => androstenedione => estrone (module M00110, complete in this genome)
(1) Pregnenolone <=> 17alpha-Hydroxypregnenolone. Reaction R03783 (CYP17A1), as in step 1 of module M00977.
(2) 17alpha-Hydroxypregnenolone <=> Dehydroepiandrosterone. 17alpha-Hydroxypregnenolone + [Reduced NADPH---hemoprotein reductase] + Oxygen <=> Dehydroepiandrosterone + Acetate + [Oxidized NADPH---hemoprotein reductase] + H2O (R08517, EC 1.14.14.32). Catalysed by steroid 17alpha-monooxygenase / 17alpha-hydroxyprogesterone deacetylase: CYP17A1.
(3) Dehydroepiandrosterone <=> Androstenedione. Dehydroepiandrosterone + NAD+ <=> Androstenedione + NADH + H+ (R01837, EC 1.1.1.145, 5.3.3.1). Catalysed by 3beta-hydroxy-Delta5-steroid dehydrogenase / steroid Delta-isomerase: 108390800.
(4) Androstenedione <=> 19-Hydroxyandrost-4-ene-3,17-dione. Androstenedione + [Reduced NADPH---hemoprotein reductase] + Oxygen <=> 19-Hydroxyandrost-4-ene-3,17-dione + [Oxidized NADPH---hemoprotein reductase] + H2O (R01840, EC 1.14.14.14). Catalysed by aromatase: CYP19A1 (108388392).
(5) 19-Hydroxyandrost-4-ene-3,17-dione <=> 19-Oxoandrost-4-ene-3,17-dione. 19-Hydroxyandrost-4-ene-3,17-dione + [Reduced NADPH---hemoprotein reductase] + Oxygen <=> 19-Oxoandrost-4-ene-3,17-dione + [Oxidized NADPH---hemoprotein reductase] + 2 H2O (R04759, EC 1.14.14.14). Catalysed by aromatase: CYP19A1.
(6) 19-Oxoandrost-4-ene-3,17-dione <=> Estrone. 19-Oxoandrost-4-ene-3,17-dione + Oxygen + [Reduced NADPH---hemoprotein reductase] <=> Estrone + Formate + [Oxidized NADPH---hemoprotein reductase] + H2O (R02351, EC 1.14.14.14). Catalysed by aromatase: CYP19A1.

## Pyrimidine degradation, uracil => beta-alanine, thymine => 3-aminoisobutanoate (module M00046, complete in this genome)
(1) Uracil <=> 5,6-Dihydrouracil. 5,6-Dihydrouracil + NADP+ <=> Uracil + NADPH + H+ (R00978, EC 1.3.1.2). Catalysed by dihydropyrimidine dehydrogenase (NADP+): DPYD (108383468).
(2) 5,6-Dihydrouracil <=> 3-Ureidopropionate. 5,6-Dihydrouracil + H2O <=> 3-Ureidopropionate (R02269, EC 3.5.2.2). Catalysed by dihydropyrimidinase: DPYS (108392271).
(3) 3-Ureidopropionate <=> beta-Alanine. 3-Ureidopropionate + H2O <=> beta-Alanine + CO2 + Ammonia (R00905, EC 3.5.1.6). Catalysed by beta-ureidopropionase: UPB1 (108398880).
(4) New starting compound: Thymine <=> (R)-5,6-Dihydrothymine. (R)-5,6-Dihydrothymine + NADP+ <=> Thymine + NADPH + H+ (R01415, EC 1.3.1.2). Catalysed by dihydropyrimidine dehydrogenase (NADP+): DPYD.
(5) (R)-5,6-Dihydrothymine <=> (R)-3-Ureidoisobutyrate. (R)-5,6-Dihydrothymine + H2O <=> (R)-3-Ureidoisobutyrate (R03055, EC 3.5.2.2). Catalysed by dihydropyrimidinase: DPYS.
(6) (R)-3-Ureidoisobutyrate <=> (R)-3-Amino-2-methylpropanoate. (R)-3-Ureidoisobutyrate + H2O <=> (R)-3-Amino-2-methylpropanoate + CO2 + Ammonia (R04666, EC 3.5.1.6). Catalysed by beta-ureidopropionase: UPB1.

## O-glycan biosynthesis, mucin type core (module M00056, complete in this genome)
(1) [Protein]-L-serine + UDP-N-acetyl-D-galactosamine <=> Tn antigen. UDP-N-acetyl-D-galactosamine + [Protein]-L-serine <=> UDP + Tn antigen (R05907, EC 2.4.1.41). Catalysed by polypeptide N-acetylgalactosaminyltransferase: GALNTL6 (108383279), GALNT18 (108384340), GALNT7 (108388726), GALNT3 (108390102), GALNT9 (108390426), GALNT13 (108390476), GALNT2 (108391371), GALNT16 (108391822), GALNT5 (108392570), GALNT15 (108392950), GALNT14 (108394363), GALNT12 (108396768), GALNT17 (108397708), GALNT11 (108397890), GALNT6 (108401702), GALNT1 (108406958), GALNT10 (108408575).
(2) Tn antigen <=> Thomsen-Friedenreich antigen. UDP-D-galactose + Tn antigen <=> UDP + Thomsen-Friedenreich antigen (R05908, EC 2.4.1.122). Catalysed by glycoprotein-N-acetylgalactosamine 3-beta-galactosyltransferase: C1GALT1 (108406054); C1GALT1-specific chaperone 1: 108383709, C1GALT1C1L (108395199), C1GALT1C1 (108404399).
(3) Thomsen-Friedenreich antigen <=> (Gal)1 (GalNAc)1 (GlcNAc)1 (Ser/Thr)1. UDP-N-acetyl-D-glucosamine + Thomsen-Friedenreich antigen <=> UDP + G00025 (R05912, EC 2.4.1.102). Catalysed by beta-1,3-galactosyl-O-glycosyl-glycoprotein beta-1,6-N-acetylglucosaminyltransferase: GCNT1 (108405009); N-acetylglucosaminyltransferase 3, mucin type: GCNT3 (108402093); beta-1,6-N-acetylglucosaminyltransferase 4: GCNT4 (108389149).
(4) From the product of step 1: Tn antigen <=> (GalNAc)1 (GlcNAc)1 (Ser/Thr)1. UDP-N-acetyl-D-glucosamine + Tn antigen <=> UDP + G00028 (R05909, EC 2.4.1.147). Catalysed by acetylgalactosaminyl-O-glycosyl-glycoprotein beta-1,3-N-acetylglucosaminyltransferase: B3GNT6 (108387058).
(5) (GalNAc)1 (GlcNAc)1 (Ser/Thr)1 <=> (GalNAc)1 (GlcNAc)2 (Ser/Thr)1. UDP-N-acetyl-D-glucosamine + G00028 <=> UDP + G00029 (R05915, EC 2.4.1.148). Catalysed by N-acetylglucosaminyltransferase 3, mucin type: GCNT3.
(6) From the product of step 1: Tn antigen <=> (GalNAc)1 (GlcNAc)1 (Ser/Thr)1. UDP-N-acetyl-D-glucosamine + Tn antigen <=> UDP + G00031 (R05910, EC 2.4.1.102). Catalysed by beta-1,3-galactosyl-O-glycosyl-glycoprotein beta-1,6-N-acetylglucosaminyltransferase: GCNT1.
